Path2Models BMID000000142751: Biosynthesis of siderophore group nonribosomal peptides
Organism: Bacillus subtilis subsp. subtilis str. BSP1
3 reactions and 4 genes.
The model assigns no subsystems; reactions are grouped by the KEGG pathway of their KEGG reaction, so a group may be only a fragment of its pathway. Arrows are two-way because the pipeline did not curate directions.

reaction | equation | compartment | EC | gene rule | PMID
chorismate hydroxymutase | chorismate(2-) <-> isochorismate(2-) | intracellular | 5.4.4.2, 5.4.99.6 | A7A1_2151 or A7A1_2311 | -
Isochorismate pyruvate-hydrolase | H2O + isochorismate(2-) <-> 2,3-dihydroxy-2,3-dihydrobenzoate + pyruvate | intracellular | 3.3.2.1 | A7A1_2309 | -
2,3-dihydro-2,3-dihydroxybenzoate:NAD+ oxidoreductase | H(+) + NADH(2-) + 2,3-dihydroxybenzoate <-> 2,3-dihydroxy-2,3-dihydrobenzoate + NAD(+) | intracellular | 1.3.1.28 | A7A1_2312 | -